Starch and sucrose metabolism in an organism or community that the file does not name
Subsystem of SRR9275128.asm1 (Gibbons-Lab/2021_microbiome_course_data), a genome-scale metabolic model of an organism or community that the file does not name. It holds 12 reactions and 9 genes.
The model file names no subsystems; reactions are grouped by the subsystem or pathway that their identifiers have in BiGG, VMH, KEGG or MetaCyc, so a group may be only a fragment of its pathway.

1. Beta-glucosidase (BGLA), EC 3.2.1.21, 3.2.1.74
   Cellobiose + H2O ⇌ 2 D-Glucose  (cytosol)
   Genes: k141_106_14 or k141_39_71

2. Maltose 6  phosphate glucosidase (MAL6PG), EC 3.2.1.122
   H2O + Maltose 6'-phosphate ⇌ D-Glucose 6-phosphate + D-Glucose  (cytosol)

3. Beta-glucoside kinase (BGLK)
   ATP + Cellobiose + H2O → ADP + D-Glucose 6-phosphate + D-Glucose + H+  (cytosol)
   Genes: k141_95_97

4. Glycogen synthase  ADPGlc   4 units (GLCS3_1)
   4 ADPglucose → 4 ADP + Glycogen 4 units linear glucan + 4 H+  (cytosol)

5. 1 4 alpha glucan branching enzyme  glyg4n   bglyg4n (GLBRAN3)
   Glycogen 4 units linear glucan → Branching glycogen 4 units  (cytosol)

6. Glycogen debranching enzyme  bglyg4n   glyg4n (GLDBRAN3)
   Branching glycogen 4 units → Glycogen 4 units linear glucan  (cytosol)
   Genes: k141_39_46

7. Isoamylase (ISOAML)
   Branching glycogen 4 units + H2O → Maltotetraose  (cytosol)
   Genes: k141_39_46

8. RXN-12960 (MAK)
   ATP + Maltose ⇌ ADP + H+ + Alpha-maltose 1-phosphate  (cytosol)
   Genes: k141_62_98

9. Maltosyltransferase  4 units specific (MALTT)
   2 Alpha-maltose 1-phosphate → Glycogen 4 units linear glucan + 2 Phosphate  (cytosol)

10. Alpha glucosidase (MALT), EC 3.2.1.20
   H2O + Maltose → 2 D-Glucose  (cytosol)
   Genes: k141_106_30 or k141_62_104

11. MNXR86162 (PEPA)
   Maltose + Phosphate → H2O + Maltose 6'-phosphate  (cytosol)
   Genes: k141_64_139

12. PGMT_2
   Beta D Glucose 1 phosphate → D-Glucose 6-phosphate  (cytosol)
   Genes: k141_131_12